Purine conversions in Shewanella halifaxensis
Subsystem of Shewanella_halifaxensis_HAW-EB4_SEED_model (yw595/SEED), a genome-scale metabolic model of Shewanella halifaxensis. It holds 34 reactions and 26 genes.

reaction | equation | compartment | EC | gene rule | PMID
ATP:AMP phosphotransferase | ATP + AMP ⇌ 2 ADP | cytosol | 2.7.4.3 | peg.1682 | -
2'-Deoxyguanosine 5'-monophosphate phosphohydrolase | H2O + dGMP → Phosphate + H+ + Deoxyguanosine | cytosol | 3.1.3.5 | (peg.1442) or (peg.2341) or (peg.2507) or (peg.3534) | -
dGTP triphosphohydrolase | H2O + dGTP ⇌ H+ + Deoxyguanosine + Triphosphate | cytosol | 3.1.5.1 | peg.2366 | -
ATP:AMP phosphotransferase | ATP + dAMP ⇌ ADP + dADP | cytosol | 2.7.4.3 | peg.1682 | -
2'-Deoxyadenosine 5'-monophosphate phosphohydrolase | H2O + dAMP → Phosphate + H+ + Deoxyadenosine | cytosol | 3.1.3.5 | (peg.1442) or (peg.2341) or (peg.2507) or (peg.3534) | -
Deoxyadenosine aminohydrolase | H2O + H+ + Deoxyadenosine → NH3 + Deoxyinosine | cytosol | 3.5.4.4 | peg.3645 | -
Deoxyinosine:orthophosphate ribosyltransferase | Phosphate + H+ + Deoxyinosine ⇌ HYXN + deoxyribose-1-phosphate | cytosol | 2.4.2.4 | (peg.3290) or (peg.4056) or (peg.766) | -
Inosine ribohydrolase | H2O + Inosine ⇌ D-Ribose + HYXN | cytosol | 3.2.2.1 | (peg.2541) or (peg.4503) | -
Adenosine ribohydrolase | H2O + Adenosine ⇌ D-Ribose + Adenine | cytosol | 3.2.2.1 | (peg.2541) or (peg.4503) | -
Guanosine ribohydrolase | H2O + Guanosine ⇌ D-Ribose + Guanine | cytosol | 3.2.2.1 | (peg.2541) or (peg.4503) | -
Xanthosine ribohydrolase | H2O + Xanthosine ⇌ D-Ribose + XAN | cytosol | 3.2.2.1 | (peg.2541) or (peg.4503) | -
Xanthosine:orthophosphate ribosyltransferase | Phosphate + H+ + Xanthosine ⇌ XAN + Ribose 1-phosphate | cytosol | 2.4.2.-, 2.4.2.1 | (peg.3290) or (peg.4056) or (peg.766) | -
XMP:pyrophosphate phosphoribosyltransferase | PRPP + XAN → PPi + XMP | cytosol | 2.4.2.8 | (peg.1941) or (peg.788) or (peg.927) | -
Xanthosine-5'-phosphate:L-glutamine amido-ligase (AMP-forming) | H2O + ATP + L-Glutamine + XMP → PPi + AMP + L-Glutamate + H+ + GMP | cytosol | 6.3.5.2 | peg.1457 | -
NADH:guanosine-5'-phosphate oxidoreductase(deaminating) | NADPH + 2 H+ + GMP → NADP + NH3 + IMP | cytosol | 1.7.1.7 | peg.4475 | -
ATP:inosine 5'-phosphotransferase | ATP + Inosine ⇌ ADP + IMP | cytosol | 2.7.1.73 | peg.1684 | -
IMP:NAD+ oxidoreductase | H2O + NAD + IMP ⇌ NADH + H+ + XMP | cytosol | 1.1.1.205 | peg.1456 | -
Xanthosine 5'-phosphate phosphohydrolase | H2O + XMP → Phosphate + H+ + Xanthosine | cytosol | 3.1.3.5 | (peg.1442) or (peg.2341) or (peg.2507) or (peg.3534) | -
IMP:L-aspartate ligase (GDP-forming) | GTP + L-Aspartate + IMP → Phosphate + GDP + 2 H+ + Adenylosuccinate | cytosol | 6.3.4.4 | peg.3859 | -
N6-(1,2-Dicarboxyethyl)AMP AMP-lyase | Adenylosuccinate ⇌ AMP + Fumarate | cytosol | 4.3.2.2 | peg.1803 | -
Inosine 5'-monophosphate phosphohydrolase | H2O + IMP → Phosphate + H+ + Inosine | cytosol | 3.1.3.5 | (peg.1442) or (peg.2341) or (peg.2507) or (peg.3534) | -
inosine:orthophosphate ribosyltransferase | Phosphate + H+ + Inosine ⇌ HYXN + Ribose 1-phosphate | cytosol | 2.4.2.15 | (peg.3290) or (peg.4056) or (peg.766) | -
IMP:pyrophosphate phosphoribosyltransferase | PRPP + HYXN → PPi + IMP | cytosol | 2.4.2.8 | (peg.788) or (peg.927) | -
Adenosine:orthophosphate ribosyltransferase | Phosphate + H+ + Adenosine ⇌ Adenine + Ribose 1-phosphate | cytosol | 2.4.2.1 | (peg.3290) or (peg.4056) or (peg.766) | -
Adenine aminohydrolase | H2O + H+ + Adenine → NH3 + HYXN | cytosol | 3.5.4.2 | peg.2982 | -
AMP:pyrophosphate phosphoribosyltransferase | PRPP + Adenine → PPi + AMP | cytosol | 2.4.2.8 | peg.1673 | -
guanosine:orthophosphate ribosyltransferase | Phosphate + H+ + Guanosine ⇌ Guanine + Ribose 1-phosphate | cytosol | 2.4.2.15 | (peg.3290) or (peg.4056) or (peg.766) | -
GMP:pyrophosphate phosphoribosyltransferase | PRPP + Guanine → PPi + GMP | cytosol | 2.4.2.7 | (peg.1941) or (peg.788) or (peg.927) | -
Guanosine 5'-monophosphate phosphohydrolase | H2O + GMP → Phosphate + H+ + Guanosine | cytosol | 3.1.3.5 | (peg.1442) or (peg.2341) or (peg.2507) or (peg.3534) | -
ATP:inosine 5'-phosphotransferase | ATP + Guanosine ⇌ ADP + GMP | cytosol | 2.7.1.73 | peg.1684 | -
Guanine aminohydrolase | H2O + H+ + Guanine → NH3 + XAN | cytosol | 3.5.4.3 | (peg.3475) or (peg.695) | -
Adenosine 5'-monophosphate phosphohydrolase | H2O + AMP → Phosphate + H+ + Adenosine | cytosol | 3.1.3.5 | (peg.1442) or (peg.2341) or (peg.2507) or (peg.3534) | -
Adenosine aminohydrolase | H2O + H+ + Adenosine → NH3 + Inosine | cytosol | 3.5.4.4 | peg.3645 | -
ATP:nucleoside-diphosphate phosphatransferase | ATP + GDP ⇌ ADP + GTP | cytosol | 2.7.4.6 | peg.1664 | -

Genes: peg.2541, peg.4503, peg.3290, peg.4056, peg.766, peg.1457, peg.1803, peg.1684, peg.3645, peg.1456, peg.2982, peg.4475, peg.1682, peg.1941, peg.788, peg.927, peg.1673, peg.3859, peg.1442, peg.2341, peg.2507, peg.3534, peg.3475, peg.695, peg.2366, peg.1664